methylerythritol phosphate pathway I in an organism or community that the file does not name
Subsystem of Esicyc (sthiele/pyasp), a genome-scale metabolic model of an organism or community that the file does not name. It holds 5 reactions.
The model file names no subsystems; reactions are grouped by the subsystem or pathway that their identifiers have in BiGG, VMH, KEGG or MetaCyc, so a group may be only a fragment of its pathway.

1. isopentenyl-diphosphate:NAD(P)+ oxidoreductase (ISPH2-RXN)
   1-hydroxy-2-methyl-2-(E)-butenyl 4-diphosphate: C5H9O8P2 + NAD(P)H: HNAD(P)+ + H+: H <=> isopentenyl diphosphate: C5H9O7P2 + NAD(P)+: + H2O: H2O  (CCO-CYTOSOL)

2. dimethyallyl diphosphate:NADP+ oxidoreductase (RXN0-884)
   1-hydroxy-2-methyl-2-(E)-butenyl 4-diphosphate: C5H9O8P2 + NAD(P)H: HNAD(P)+ + H+: H <=> dimethylallyl diphosphate: C5H9O7P2 + NAD(P)+: + H2O: H2O  (CCO-CYTOSOL)

3. 1-Deoxy-D-xylulose-5-phosphate pyruvate-lyase (carboxylating) (DXS-RXN)
   H+: H + pyruvate: C3H3O3 + D-glyceraldehyde-3-phosphate: C3H5O6P <=> 1-deoxy-D-xylulose 5-phosphate: C5H9O7P + CO2: CO2  (CCO-CYTOSOL)

4. 1-Deoxy-D-xylulose-5-phosphate isomeroreductase (DXPREDISOM-RXN)
   1-deoxy-D-xylulose 5-phosphate: C5H9O7P + NADPH: C21H26N7O17P3 + H+: H <=> 2-C-methyl-D-erythritol-4-phosphate: C5H11O7P + NADP+: C21H25N7O17P3  (CCO-CYTOSOL)

5. 2-Phospho-4-(cytidine 5'-diphospho)-2-C-methyl-D-erythritol (RXN0-302)
   2-phospho-4-(cytidine 5'-diphospho)-2-C-methyl-D-erythritol: C14H22N3O17P3 <=> 2-C-methyl-D-erythritol-2,4-cyclodiphosphate: C5H10O9P2 + CMP: C9H12N3O8P  (CCO-CYTOSOL)